A KEGG organism pathway
Organism: Idiomarina piscisalsi (Prokaryotes > Bacteria > other Gammaproteobacteria > Idiomarina) (part 5 of 6)
Projected from a reference pathway through KEGG orthologs, so not all of it need apply to this organism.

Further reactions:
L-erythro-4-Hydroxyglutamate <=> L-1-Pyrroline-3-hydroxy-5-carboxylate. L-1-Pyrroline-3-hydroxy-5-carboxylate + NADP+ + 2 H2O <=> L-erythro-4-Hydroxyglutamate + NADPH + H+ (R04445, EC 1.2.1.88). Catalysed by RHH-type transcriptional regulator, proline utilization regulon repressor / proline dehydrogenase / delta 1-pyrroline-5-carboxylate dehydrogenase: CEW91_03220.
L-erythro-4-Hydroxyglutamate <=> L-4-Hydroxyglutamate semialdehyde. L-erythro-4-Hydroxyglutamate + NADH + H+ <=> L-4-Hydroxyglutamate semialdehyde + NAD+ + H2O (R05051, EC 1.2.1.88). Catalysed by RHH-type transcriptional regulator, proline utilization regulon repressor / proline dehydrogenase / delta 1-pyrroline-5-carboxylate dehydrogenase: CEW91_03220.
Glycine <=> L-2-Amino-3-oxobutanoic acid. Acetyl-CoA + Glycine <=> CoA + L-2-Amino-3-oxobutanoic acid (R00371, EC 2.3.1.29). Catalysed by glycine C-acetyltransferase: CEW91_11215.
Glycine <=> L-Threonine. L-Threonine <=> Glycine + Acetaldehyde (R00751, EC 4.1.2.48). Catalysed by threonine aldolase: CEW91_11480.
L-Threonine <=> L-2-Amino-3-oxobutanoic acid. L-Threonine + NAD+ <=> L-2-Amino-3-oxobutanoic acid + NADH + H+ (R01465, EC 1.1.1.103). Catalysed by threonine 3-dehydrogenase: CEW91_11220.
L-Aspartate <=> D-Aspartate (R00491, EC 5.1.1.13). Catalysed by aspartate racemase: CEW91_04140.
Acetate <=> Acetyl adenylate. ATP + Acetate <=> Diphosphate + Acetyl adenylate (R00316, EC 6.2.1.1). Catalysed by acetyl-CoA synthetase: acs.
Acetyl adenylate <=> Acetyl-CoA. Acetyl adenylate + CoA <=> AMP + Acetyl-CoA (R00236, EC 6.2.1.1). Catalysed by acetyl-CoA synthetase: acs.
Acetaldehyde <=> Acetate. Acetaldehyde + NAD+ + H2O <=> Acetate + NADH + H+ (R00710, EC 1.2.1.3). Catalysed by aldehyde dehydrogenase (NAD+): CEW91_03065.
Pyruvate <=> Acetyl-CoA. Pyruvate + CoA + NAD+ <=> Acetyl-CoA + CO2 + NADH + H+ (R00209, EC 1.2.1.104). Catalysed by pyruvate dehydrogenase E1 component: aceE (CEW91_10305); dihydrolipoyl dehydrogenase: lpdA; pyruvate dehydrogenase E2 component (dihydrolipoyllysine-residue acetyltransferase): aceF (CEW91_10300).
Pyruvate <=> L-Cysteine. L-Cysteine + H2O <=> Hydrogen sulfide + Pyruvate + Ammonia (R00782, EC 4.4.1.1). Catalysed by cystathionine gamma-lyase: CEW91_11470.
L-Cystine <=> Thiocysteine. L-Cystine + H2O <=> Pyruvate + Ammonia + Thiocysteine (R02408, EC 4.4.1.1). Catalysed by cystathionine gamma-lyase: CEW91_11470.
L-Cysteate <=> 3-Sulfopyruvate. L-Cysteate + 2-Oxoglutarate <=> 3-Sulfopyruvate + L-Glutamate (R02433, EC 2.6.1.1). Catalysed by aspartate aminotransferase: CEW91_04095.
D-Alanine <=> D-Alanyl-D-alanine. ATP + 2 D-Alanine <=> ADP + Orthophosphate + D-Alanyl-D-alanine (R01150, EC 6.3.2.4). Catalysed by D-alanine-D-alanine ligase: CEW91_10475.
3-Sulfinylpyruvate <=> 3-Sulfino-L-alanine. 3-Sulfino-L-alanine + 2-Oxoglutarate <=> 3-Sulfinylpyruvate + L-Glutamate (R02619, EC 2.6.1.1). Catalysed by aspartate aminotransferase: CEW91_04095.
L-Cysteine + [Enzyme]-cysteine <=> [Enzyme]-S-sulfanylcysteine. [Enzyme]-cysteine + L-Cysteine <=> [Enzyme]-S-sulfanylcysteine + L-Alanine (R07460, EC 2.8.1.7). Catalysed by cysteine desulfurase: CEW91_02840, CEW91_08605.
Mercaptopyruvate <=> L-Cysteine. L-Cysteine + 2-Oxoglutarate <=> Mercaptopyruvate + Glutamate (R00896, EC 2.6.1.1). Catalysed by aspartate aminotransferase: CEW91_04095.
Phosphoenolpyruvate <=> Pyruvate. Nucleoside triphosphate + Pyruvate <=> NDP + Phosphoenolpyruvate (R02320, EC 2.7.1.40). Catalysed by pyruvate kinase: pyk.
Oxaloacetate <=> L-Aspartate. L-Aspartate + H2O + Oxygen <=> Oxaloacetate + Ammonia + Hydrogen peroxide (R00357, EC 1.4.3.16). Catalysed by L-aspartate oxidase: CEW91_07415.
Oxaloacetate <=> Pyruvate. Oxaloacetate + 2 Sodium cation <=> Pyruvate + CO2 + 2 Sodium cation (R12212, EC 7.2.4.2). Catalysed by oxaloacetate decarboxylase (Na+ extruding) subunit alpha: oadA (CEW91_04385); oxaloacetate decarboxylase (Na+ extruding) subunit gamma: CEW91_04380; carboxybiotin decarboxylase: CEW91_04390.
Glyoxylate <=> Glycolate. Glycolate + NAD+ <=> Glyoxylate + NADH + H+ (R00717, EC 1.1.1.29). Catalysed by glycerate dehydrogenase: CEW91_04895.
2-Oxoglutarate <=> Succinyl-CoA. 2-Oxoglutarate + CoA + NAD+ <=> Succinyl-CoA + CO2 + NADH + H+ (R08549, EC 1.2.1.105). Catalysed by 2-oxoglutarate dehydrogenase E1 component: sucA; dihydrolipoyl dehydrogenase: lpdA; 2-oxoglutarate dehydrogenase E2 component (dihydrolipoamide succinyltransferase): CEW91_05210.
D-Glutamate <=> D-Glutamine. D-Glutamine + H2O <=> D-Glutamate + Ammonia (R01579, EC 3.5.1.2). Catalysed by glutaminase: CEW91_10895.
2-Methylpropanoyl-CoA <=> 2-Methylprop-2-enoyl-CoA. 2-Methylpropanoyl-CoA + Acceptor <=> 2-Methylprop-2-enoyl-CoA + Reduced acceptor (R02661, EC 1.3.8.7). Catalysed by acyl-CoA dehydrogenase: CEW91_05335.
2-Methylprop-2-enoyl-CoA <=> (S)-3-Hydroxyisobutyryl-CoA. 2-Methylprop-2-enoyl-CoA + H2O <=> (S)-3-Hydroxyisobutyryl-CoA (R04224, EC 4.2.1.17). Catalysed by 3-hydroxyacyl-CoA dehydrogenase / enoyl-CoA hydratase / 3-hydroxybutyryl-CoA epimerase: CEW91_08340; 3-hydroxyacyl-CoA dehydrogenase / enoyl-CoA hydratase / 3-hydroxybutyryl-CoA epimerase / enoyl-CoA isomerase: CEW91_12225.
(S)-3-Hydroxyisobutyrate <=> (S)-Methylmalonate semialdehyde. (S)-3-Hydroxyisobutyrate + NAD+ <=> (S)-Methylmalonate semialdehyde + NADH + H+ (R05066, EC 1.1.1.31). Catalysed by 3-hydroxyisobutyrate dehydrogenase: mmsB (CEW91_07680).
(S)-Methylmalonate semialdehyde <=> Propanoyl-CoA. (S)-Methylmalonate semialdehyde + CoA + NAD+ <=> Propanoyl-CoA + CO2 + NADH + H+ (R00935, EC 1.2.1.27). Catalysed by malonate-semialdehyde dehydrogenase (acetylating) / methylmalonate-semialdehyde dehydrogenase: mmsA.
(S)-Methylmalonate semialdehyde <=> Methylmalonate. (S)-Methylmalonate semialdehyde + NAD+ + H2O <=> Methylmalonate + NADH + H+ (R03869, EC 1.2.1.3). Catalysed by aldehyde dehydrogenase (NAD+): CEW91_03065.
2-Methylpropanoyl-CoA <=> [Dihydrolipoyllysine-residue (2-methylpropanoyl)transferase] S-(2-methylpropanoyl)dihydrolipoyllysine. 2-Methylpropanoyl-CoA + Enzyme N6-(dihydrolipoyl)lysine <=> CoA + [Dihydrolipoyllysine-residue (2-methylpropanoyl)transferase] S-(2-methylpropanoyl)dihydrolipoyllysine (R02662, EC 2.3.1.168). Catalysed by 2-oxoisovalerate dehydrogenase E2 component (dihydrolipoyl transacylase): CEW91_04675.
(9Z,12Z,15Z)-Octadecatrienoic acid <=> Phosphatidylcholine. Phosphatidylcholine + H2O <=> 1-Acyl-sn-glycero-3-phosphocholine + (9Z,12Z,15Z)-Octadecatrienoic acid (R07859, EC 3.1.1.4). Catalysed by phospholipase A1/A2: CEW91_00620.
(9Z,12Z,15Z)-Octadecatrienoic acid <=> Phosphatidylcholine. Phosphatidylcholine + H2O <=> 2-Acyl-sn-glycero-3-phosphocholine + (9Z,12Z,15Z)-Octadecatrienoic acid (R07860, EC 3.1.1.32). Catalysed by phospholipase A1/A2: CEW91_00620.
Phenylpyruvate <=> 2-Hydroxyphenylacetate. Phenylpyruvate + Oxygen <=> 2-Hydroxyphenylacetate + CO2 (R01372, EC 1.13.11.27). Catalysed by 4-hydroxyphenylpyruvate dioxygenase: hppD.
L-Phenylalanine <=> 2-Phenylacetamide. L-Phenylalanine + Oxygen <=> 2-Phenylacetamide + CO2 (R00698, EC 1.11.1.21). Catalysed by catalase-peroxidase: katG (CEW91_05675), katG (CEW91_11850).
L-Phenylalanine <=> L-Tyrosine. Tetrahydrobiopterin + L-Phenylalanine + Oxygen <=> Dihydrobiopterin + L-Tyrosine + H2O (R01795, EC 1.14.16.1). Catalysed by phenylalanine-4-hydroxylase: CEW91_07085.
4-Coumaryl alcohol <=> p-Hydroxyphenyl lignin (R04007, EC 1.11.1.21). Catalysed by catalase-peroxidase: katG.
Coniferyl alcohol <=> Guaiacyl lignin (R02596, EC 1.11.1.21). Catalysed by catalase-peroxidase: katG.
Sinapyl alcohol <=> Syringyl lignin (R03919, EC 1.11.1.21). Catalysed by catalase-peroxidase: katG.
Itaconate <=> Itaconyl-CoA. ATP + Itaconate + CoA <=> ADP + Orthophosphate + Itaconyl-CoA (R02404, EC 6.2.1.5). Catalysed by succinyl-CoA synthetase alpha subunit: CEW91_05220; succinyl-CoA synthetase beta subunit: CEW91_05215.
GTP <=> GMP. GTP + H2O <=> GMP + Diphosphate (R00426, EC 3.6.1.9). Catalysed by nucleoside triphosphate diphosphatase: CEW91_07345.
GTP <=> Guanosine 3'-diphosphate 5'-triphosphate. ATP + GTP <=> AMP + Guanosine 3'-diphosphate 5'-triphosphate (R00429, EC 2.7.6.5). Catalysed by GTP pyrophosphokinase: CEW91_07350; GTP diphosphokinase / guanosine-3',5'-bis(diphosphate) 3'-diphosphatase: CEW91_01170.
Guanosine 3'-diphosphate 5'-triphosphate <=> Guanosine 3',5'-bis(diphosphate). Guanosine 3'-diphosphate 5'-triphosphate + H2O <=> Guanosine 3',5'-bis(diphosphate) + Orthophosphate (R03409, EC 3.6.1.11, 3.6.1.40). Catalysed by exopolyphosphatase / guanosine-5'-triphosphate,3'-diphosphate pyrophosphatase: CEW91_01260.
Guanosine 3',5'-bis(diphosphate) <=> GDP. Guanosine 3',5'-bis(diphosphate) + H2O <=> GDP + Diphosphate (R00336, EC 3.1.7.2). Catalysed by GTP diphosphokinase / guanosine-3',5'-bis(diphosphate) 3'-diphosphatase: CEW91_01170.
GDP <=> GTP. GTP + Pyruvate <=> GDP + Phosphoenolpyruvate (R00430, EC 2.7.1.40). Catalysed by pyruvate kinase: pyk.
Guanine <=> GMP. GMP + Diphosphate <=> Guanine + 5-Phospho-alpha-D-ribose 1-diphosphate (R01229, EC 2.4.2.22). Catalysed by xanthine phosphoribosyltransferase: CEW91_07785.
Xanthine <=> Xanthosine 5'-phosphate. Xanthosine 5'-phosphate + Diphosphate <=> Xanthine + 5-Phospho-alpha-D-ribose 1-diphosphate (R02142, EC 2.4.2.22). Catalysed by xanthine phosphoribosyltransferase: CEW91_07785.
Xanthosine 5'-phosphate <=> Xanthosine. Xanthosine 5'-phosphate + H2O <=> Xanthosine + Orthophosphate (R02719, EC 3.1.3.5). Catalysed by 5'/3'-nucleotidase: CEW91_07205; 5'-nucleotidase / UDP-sugar diphosphatase: CEW91_04725.
Xanthosine <=> Xanthine. Xanthosine + Orthophosphate <=> Xanthine + alpha-D-Ribose 1-phosphate (R02297, EC 2.4.2.1). Catalysed by purine-nucleoside phosphorylase: deoD.
dGTP <=> dGMP. dGTP + H2O <=> dGMP + Diphosphate (R01855, EC 3.6.1.-). Catalysed by XTP/dITP diphosphohydrolase: rdgB (CEW91_03135).
dGTP <=> Deoxyguanosine. dGTP + H2O <=> Deoxyguanosine + Triphosphate (R01856, EC 3.1.5.1). Catalysed by dGTPase: CEW91_00485, CEW91_07165.
Deoxyguanosine <=> dGMP. dGMP + H2O <=> Deoxyguanosine + Orthophosphate (R01968, EC 3.1.3.5). Catalysed by 5'/3'-nucleotidase: CEW91_07205; 5'-nucleotidase / UDP-sugar diphosphatase: CEW91_04725.
Deoxyguanosine <=> Guanine. Deoxyguanosine + Orthophosphate <=> Guanine + 2-Deoxy-D-ribose 1-phosphate (R01969, EC 2.4.2.1). Catalysed by purine-nucleoside phosphorylase: deoD.
Dihydrofolate <=> Folate. Dihydrofolate + NAD+ <=> Folate + NADH + H+ (R02235, EC 1.5.1.3). Catalysed by dihydrofolate reductase: CEW91_10210.
Folate <=> Tetrahydrofolate. Tetrahydrofolate + 2 NAD+ <=> Folate + 2 NADH + 2 H+ (R00937, EC 1.5.1.3). Catalysed by dihydrofolate reductase: CEW91_10210.
Folinic acid <=> 5,10-Methenyltetrahydrofolate. ATP + Folinic acid + H+ <=> ADP + Orthophosphate + 5,10-Methenyltetrahydrofolate (R02301, EC 6.3.3.2). Catalysed by 5-formyltetrahydrofolate cyclo-ligase: CEW91_02640.
Tetrahydrofolate <=> 10-Formyltetrahydrofolate. L-Methionyl-tRNA + 10-Formyltetrahydrofolate <=> Tetrahydrofolate + N-Formylmethionyl-tRNA (R03940, EC 2.1.2.9). Catalysed by methionyl-tRNA formyltransferase: CEW91_09085, CEW91_12195.
Tetrahydrofolate <=> 5,10-Methenyltetrahydrofolate. 5'-Phosphoribosylglycinamide + 5,10-Methenyltetrahydrofolate + H2O <=> 5'-Phosphoribosyl-N-formylglycinamide + Tetrahydrofolate (R04326, EC 2.1.2.2). Catalysed by phosphoribosylglycinamide formyltransferase 1: CEW91_04750.
Folate <=> Tetrahydrofolate. Tetrahydrofolate + 2 NADP+ <=> Folate + 2 NADPH + 2 H+ (R00940, EC 1.5.1.3). Catalysed by dihydrofolate reductase: CEW91_10210.
Dihydrofolate <=> Folate. Dihydrofolate + NADP+ <=> Folate + NADPH + H+ (R02236, EC 1.5.1.3). Catalysed by dihydrofolate reductase: CEW91_10210.
L-Methionine <=> Methanethiol. O-Acetyl-L-homoserine + Methanethiol <=> L-Methionine + Acetate (R00651, EC 2.5.1.49). Catalysed by O-acetylhomoserine (thiol)-lyase: CEW91_02970.
Thiosulfate <=> Sulfite. Thiosulfate + Cyanide ion <=> Sulfite + Thiocyanate (R01931, EC 2.8.1.1). Catalysed by thiosulfate sulfurtransferase: CEW91_11225.
P1,P4-Bis(5'-adenosyl)tetraphosphate <=> ADP. P1,P4-Bis(5'-adenosyl)tetraphosphate + H2O <=> 2 ADP (R00125, EC 3.6.1.41). Catalysed by bis(5'-nucleosyl)-tetraphosphatase (symmetrical): CEW91_02045.
AMP <=> Adenine. AMP + H2O <=> Adenine + D-Ribose 5-phosphate (R00182, EC 3.2.2.4). Catalysed by pyrimidine/purine-5'-nucleotide nucleosidase: CEW91_07635.
Adenosine <=> Adenine. Adenosine + Orthophosphate <=> Adenine + alpha-D-Ribose 1-phosphate (R01561, EC 2.4.2.1). Catalysed by purine-nucleoside phosphorylase: deoD; purine-nucleoside/S-methyl-5'-thioadenosine phosphorylase / adenosine deaminase: CEW91_09385.
AMP <=> Adenine. AMP + Diphosphate <=> Adenine + 5-Phospho-alpha-D-ribose 1-diphosphate (R00190, EC 2.4.2.7). Catalysed by adenine phosphoribosyltransferase: CEW91_03860.
ATP <=> AMP. ATP + H2O <=> AMP + Diphosphate (R00087, EC 3.6.1.9). Catalysed by nucleoside triphosphate diphosphatase: CEW91_07345.
dATP <=> dADP. dATP + Pyruvate <=> dADP + Phosphoenolpyruvate (R01138, EC 2.7.1.40). Catalysed by pyruvate kinase: pyk.
dADP <=> dAMP. ATP + dAMP <=> ADP + dADP (R01547, EC 2.7.4.3). Catalysed by adenylate kinase: CEW91_03885.
dAMP <=> Deoxyadenosine. dAMP + H2O <=> Deoxyadenosine + Orthophosphate (R02088, EC 3.1.3.5). Catalysed by 5'/3'-nucleotidase: CEW91_07205; 5'-nucleotidase / UDP-sugar diphosphatase: CEW91_04725.
Deoxyadenosine <=> Deoxyinosine. Deoxyadenosine + H2O <=> Deoxyinosine + Ammonia (R02556, EC 3.5.4.4). Catalysed by adenosine deaminase: CEW91_10870.
Deoxyadenosine <=> Adenine. Deoxyadenosine + Orthophosphate <=> Adenine + 2-Deoxy-D-ribose 1-phosphate (R02557, EC 2.4.2.1). Catalysed by purine-nucleoside phosphorylase: deoD.
L-Methionine <=> Methanethiol. L-Methionine + H2O <=> Methanethiol + Ammonia + 2-Oxobutanoate (R00654, EC 4.4.1.11). Catalysed by methionine-gamma-lyase: megL (CEW91_07090).
L-Methionine <=> L-Methionine S-oxide. L-Methionine + Thioredoxin disulfide + H2O <=> L-Methionine S-oxide + Thioredoxin (R02025, EC 1.8.4.14). Catalysed by L-methionine (R)-S-oxide reductase: CEW91_06440.
1-(5'-Phosphoribosyl)-5-amino-4-imidazolecarboxamide <=> 5-Amino-4-imidazolecarboxyamide. 1-(5'-Phosphoribosyl)-5-amino-4-imidazolecarboxamide + Diphosphate <=> 5-Amino-4-imidazolecarboxyamide + 5-Phospho-alpha-D-ribose 1-diphosphate (R04378, EC 2.4.2.7). Catalysed by adenine phosphoribosyltransferase: CEW91_03860.
Hypoxanthine <=> Deoxyinosine. Deoxyinosine + Orthophosphate <=> Hypoxanthine + 2-Deoxy-D-ribose 1-phosphate (R02748, EC 2.4.2.1). Catalysed by purine-nucleoside phosphorylase: deoD.
Dimethylallyl diphosphate <=> tRNA containing 6-isopentenyladenosine. Dimethylallyl diphosphate + tRNA adenine <=> Diphosphate + tRNA containing 6-isopentenyladenosine (R01122, EC 2.5.1.75). Catalysed by tRNA dimethylallyltransferase: CEW91_11020.
3-Methyl-2-oxobutanoic acid <=> L-Valine. L-Valine + H2O + NAD+ <=> 3-Methyl-2-oxobutanoic acid + Ammonia + NADH + H+ (R01434, EC 1.4.1.9). Catalysed by leucine dehydrogenase: CEW91_06150.
3-Methyl-2-oxobutanoic acid <=> [Dihydrolipoyllysine-residue (2-methylpropanoyl)transferase] S-(2-methylpropanoyl)dihydrolipoyllysine. 3-Methyl-2-oxobutanoic acid + Enzyme N6-(lipoyl)lysine <=> [Dihydrolipoyllysine-residue (2-methylpropanoyl)transferase] S-(2-methylpropanoyl)dihydrolipoyllysine + CO2 (R01701, EC 1.2.4.4). Catalysed by 2-oxoisovalerate dehydrogenase E1 component subunit alpha: CEW91_04665; 2-oxoisovalerate dehydrogenase E1 component subunit beta: CEW91_04670.
2-Oxobutanoate <=> 2-(alpha-Hydroxypropyl)thiamine diphosphate. 2-Oxobutanoate + Thiamin diphosphate <=> 2-(alpha-Hydroxypropyl)thiamine diphosphate + CO2 (R10996, EC 1.2.4.4). Catalysed by 2-oxoisovalerate dehydrogenase E1 component subunit alpha: CEW91_04665; 2-oxoisovalerate dehydrogenase E1 component subunit beta: CEW91_04670.
2-(alpha-Hydroxypropyl)thiamine diphosphate <=> Enzyme N6-(S-propyldihydrolipoyl)lysine. 2-(alpha-Hydroxypropyl)thiamine diphosphate + Enzyme N6-(lipoyl)lysine <=> Enzyme N6-(S-propyldihydrolipoyl)lysine + Thiamin diphosphate (R10997, EC 1.2.4.4). Catalysed by 2-oxoisovalerate dehydrogenase E1 component subunit alpha: CEW91_04665; 2-oxoisovalerate dehydrogenase E1 component subunit beta: CEW91_04670.
(S)-3-Methyl-2-oxopentanoic acid <=> L-Isoleucine. L-Isoleucine + NAD+ + H2O <=> (S)-3-Methyl-2-oxopentanoic acid + Ammonia + NADH + H+ (R02196, EC 1.4.1.9). Catalysed by leucine dehydrogenase: CEW91_06150.
(S)-3-Methyl-2-oxopentanoic acid <=> [Dihydrolipoyllysine-residue (2-methylpropanoyl)transferase] S-(2-methylbutanoyl)dihydrolipoyllysine. (S)-3-Methyl-2-oxopentanoic acid + Enzyme N6-(lipoyl)lysine <=> [Dihydrolipoyllysine-residue (2-methylpropanoyl)transferase] S-(2-methylbutanoyl)dihydrolipoyllysine + CO2 (R04225, EC 1.2.4.4). Catalysed by 2-oxoisovalerate dehydrogenase E1 component subunit alpha: CEW91_04665; 2-oxoisovalerate dehydrogenase E1 component subunit beta: CEW91_04670.
(S)-2-Methylbutanoyl-CoA <=> [Dihydrolipoyllysine-residue (2-methylpropanoyl)transferase] S-(2-methylbutanoyl)dihydrolipoyllysine. (S)-2-Methylbutanoyl-CoA + Enzyme N6-(dihydrolipoyl)lysine <=> CoA + [Dihydrolipoyllysine-residue (2-methylpropanoyl)transferase] S-(2-methylbutanoyl)dihydrolipoyllysine (R03174, EC 2.3.1.168). Catalysed by 2-oxoisovalerate dehydrogenase E2 component (dihydrolipoyl transacylase): CEW91_04675.
D-Fructose 1-phosphate <=> Glycerone phosphate. D-Fructose 1-phosphate <=> Glycerone phosphate + D-Glyceraldehyde (R02568, EC 4.1.2.13). Catalysed by fructose-bisphosphate aldolase, class II: CEW91_02160.
CTP <=> CMP. CTP + H2O <=> CMP + Diphosphate (R00515, EC 3.6.1.9, 3.6.1.-). Catalysed by nucleoside triphosphate diphosphatase: CEW91_07345; nucleoside triphosphate pyrophosphatase: CEW91_10750.
CMP <=> Cytosine. CMP + H2O <=> Cytosine + D-Ribose 5-phosphate (R00510, EC 3.2.2.10). Catalysed by pyrimidine/purine-5'-nucleotide nucleosidase: CEW91_07635.
CMP <=> Cytidine. CMP + H2O <=> Cytidine + Orthophosphate (R00511, EC 3.1.3.5). Catalysed by 5'/3'-nucleotidase: CEW91_07205; 5'-nucleotidase / UDP-sugar diphosphatase: CEW91_04725.
CMP <=> Cytidine. ATP + Cytidine <=> ADP + CMP (R00513, EC 2.7.1.48). Catalysed by uridine kinase: CEW91_05045.
CMP <=> Cytidine. UTP + Cytidine <=> UDP + CMP (R00516). Catalysed by uridine kinase: CEW91_05045.
CMP <=> Cytidine. GTP + Cytidine <=> GDP + CMP (R00517, EC 2.7.1.48). Catalysed by uridine kinase: CEW91_05045.
CMP <=> Cytidine. dATP + Cytidine <=> dADP + CMP (R01548). Catalysed by uridine kinase: CEW91_05045.
CMP <=> Cytidine. dGTP + Cytidine <=> dGDP + CMP (R02091). Catalysed by uridine kinase: CEW91_05045.
CMP <=> Cytidine. dCTP + Cytidine <=> dCDP + CMP (R02371). Catalysed by uridine kinase: CEW91_05045.
CMP <=> Cytidine. dUTP + Cytidine <=> dUDP + CMP (R02372). Catalysed by uridine kinase: CEW91_05045.
CDP <=> CMP. ATP + CMP <=> ADP + CDP (R00512, EC 2.7.4.25). Catalysed by CMP/dCMP kinase: CEW91_05940.
dCTP <=> dUTP. dCTP + H2O <=> dUTP + Ammonia (R02325, EC 3.5.4.13). Catalysed by dCTP deaminase: CEW91_07005.
dUDP <=> dUMP. ATP + dUMP <=> ADP + dUDP (R02098, EC 2.7.4.9). Catalysed by dTMP kinase: CEW91_06040.
Glutaconyl-1-CoA <=> Crotonoyl-CoA. Glutaconyl-1-CoA <=> Crotonoyl-CoA + CO2 (R03028, EC 1.3.8.6, 7.2.4.5). Catalysed by carboxybiotin decarboxylase: CEW91_04390.
L-Serine <=> Dehydroalanine. L-Serine <=> Dehydroalanine + H2O (R00590, EC 4.3.1.17). Catalysed by L-serine dehydratase: CEW91_04515.
L-Serine <=> L-Cysteine. L-Serine + Hydrogen sulfide <=> L-Cysteine + H2O (R00891, EC 4.2.1.22). Catalysed by cystathionine beta-synthase: CEW91_11475.
L-Serine <=> 5,10-Methylenetetrahydromethanopterin. L-Serine + 5,6,7,8-Tetrahydromethanopterin <=> 5,10-Methylenetetrahydromethanopterin + Glycine + H2O (R09099, EC 2.1.2.1). Catalysed by glycine hydroxymethyltransferase: glyA.
N-Acetyl-D-glucosamine <=> N-Acetyl-alpha-D-glucosamine 1-phosphate. N-Acetyl-D-glucosamine + ATP <=> N-Acetyl-alpha-D-glucosamine 1-phosphate + ADP (R08968, EC 2.7.1.162, 2.7.1.-). Catalysed by N-acetylmuramate 1-kinase: CEW91_02075.
Chitobiose <=> N-Acetyl-D-glucosamine. Chitobiose + H2O <=> 2 N-Acetyl-D-glucosamine (R00022, EC 3.2.1.52). Catalysed by beta-N-acetylhexosaminidase: CEW91_07915.
Uroporphyrinogen I <=> Coproporphyrinogen I. Uroporphyrinogen I <=> Coproporphyrinogen I + 4 CO2 (R04972, EC 4.1.1.37). Catalysed by uroporphyrinogen decarboxylase: CEW91_01545.
Heme <=> Heme O. Heme + H2O + trans,trans-Farnesyl diphosphate <=> Heme O + Diphosphate (R07411, EC 2.5.1.141). Catalysed by heme o synthase: CEW91_11305.
Heme O <=> Heme A. Heme O + H2O + 2 Acceptor <=> Heme A + 2 Reduced acceptor (R07412, EC 1.17.99.9). Catalysed by heme a synthase: CEW91_11300.
Hydroxyproline <=> L-1-Pyrroline-3-hydroxy-5-carboxylate. Hydroxyproline + NAD+ <=> L-1-Pyrroline-3-hydroxy-5-carboxylate + NADH + H+ (R03291, EC 1.5.1.2). Catalysed by pyrroline-5-carboxylate reductase: CEW91_03155.
Hydroxyproline <=> L-1-Pyrroline-3-hydroxy-5-carboxylate. Hydroxyproline + NADP+ <=> L-1-Pyrroline-3-hydroxy-5-carboxylate + NADPH + H+ (R03293, EC 1.5.1.2). Catalysed by pyrroline-5-carboxylate reductase: CEW91_03155.
alpha-D-Ribose 1-phosphate <=> D-Ribose 5-phosphate (R01057, EC 5.4.2.2, 5.4.2.7). Catalysed by phosphoglucomutase: CEW91_05415; phosphopentomutase: CEW91_03695.
UMP <=> UTP. UTP + H2O <=> UMP + Diphosphate (R00662, EC 3.6.1.9, 3.6.1.-). Catalysed by nucleoside triphosphate diphosphatase: CEW91_07345; nucleoside triphosphate pyrophosphatase: CEW91_10750.
UMP <=> Uridine. UMP + H2O <=> Uridine + Orthophosphate (R00963, EC 3.1.3.5). Catalysed by 5'/3'-nucleotidase: CEW91_07205; 5'-nucleotidase / UDP-sugar diphosphatase: CEW91_04725.
UMP <=> Uridine. UTP + Uridine <=> UDP + UMP (R00967). Catalysed by uridine kinase: CEW91_05045.
UMP <=> Uridine. GTP + Uridine <=> GDP + UMP (R00968, EC 2.7.1.48). Catalysed by uridine kinase: CEW91_05045.
UMP <=> Uridine. ITP + Uridine <=> IDP + UMP (R00970). Catalysed by uridine kinase: CEW91_05045.
UMP <=> Uridine. dGTP + Uridine <=> dGDP + UMP (R01880). Catalysed by uridine kinase: CEW91_05045.
UMP <=> Uridine. dTTP + Uridine <=> dTDP + UMP (R02097). Catalysed by uridine kinase: CEW91_05045.
UMP <=> Uridine. dCTP + Uridine <=> dCDP + UMP (R02327). Catalysed by uridine kinase: CEW91_05045.
UMP <=> Uridine. dUTP + Uridine <=> dUDP + UMP (R02332). Catalysed by uridine kinase: CEW91_05045.
UMP <=> Uracil. UMP + H2O <=> Uracil + D-Ribose 5-phosphate (R12955, EC 3.2.2.10). Catalysed by pyrimidine/purine-5'-nucleotide nucleosidase: CEW91_07635.
Riboflavin <=> FMN. FMN + H2O <=> Riboflavin + Orthophosphate (R00548, EC 3.1.3.102). Catalysed by FMN hydrolase / 5-amino-6-(5-phospho-D-ribitylamino)uracil phosphatase: CEW91_00350.
Thiamin diphosphate <=> Thiamin monophosphate. Thiamin diphosphate + H2O <=> Thiamin monophosphate + Orthophosphate (R00615, EC 3.6.1.-). Catalysed by ribosome biogenesis GTPase / thiamine phosphate phosphatase: CEW91_01570.
Thiamin diphosphate <=> Thiamin triphosphate. Thiamin diphosphate + ADP <=> Thiamin triphosphate + AMP (R11319, EC 2.7.4.3). Catalysed by adenylate kinase: CEW91_03885.
Inositol 1-phosphate <=> myo-Inositol. Inositol 1-phosphate + H2O <=> myo-Inositol + Orthophosphate (R01185, EC 3.1.3.25). Catalysed by myo-inositol-1(or 4)-monophosphatase: CEW91_02825.
Menaquinone <=> Menaquinol. Menaquinone + H+ + NADH <=> Menaquinol + NAD+ (R02964, EC 1.6.5.2). Catalysed by NAD(P)H dehydrogenase (quinone): wrbA (CEW91_05440).
2-Polyprenyl-6-methoxyphenol <=> 2-Polyprenyl-6-methoxy-1,4-benzoquinone. 2-Polyprenyl-6-methoxyphenol + Oxygen <=> 2-Polyprenyl-6-methoxy-1,4-benzoquinone + H2O (R08773, EC 1.14.13.-). Catalysed by 2-octaprenyl-6-methoxyphenol hydroxylase: ubiH.
2-Polyprenyl-6-methoxy-1,4-benzoquinone <=> 2-Polyprenyl-3-methyl-6-methoxy-1,4-benzoquinone. 2-Polyprenyl-6-methoxy-1,4-benzoquinone + S-Adenosyl-L-methionine <=> 2-Polyprenyl-3-methyl-6-methoxy-1,4-benzoquinone + S-Adenosyl-L-homocysteine (R08774). Catalysed by demethylmenaquinone methyltransferase / 2-methoxy-6-polyprenyl-1,4-benzoquinol methylase: CEW91_01215.
2-Polyprenyl-3-methyl-6-methoxy-1,4-benzoquinone <=> 2-Polyprenyl-3-methyl-5-hydroxy-6-methoxy-1,4-benzoquinone. 2-Polyprenyl-3-methyl-6-methoxy-1,4-benzoquinone + Reduced acceptor + Oxygen <=> 2-Polyprenyl-3-methyl-5-hydroxy-6-methoxy-1,4-benzoquinone + Acceptor + H2O (R08775, EC 1.14.13.-). Catalysed by 3-demethoxyubiquinol 3-hydroxylase: CEW91_08060.
Links Ubiquinol and Ubiquinone. 2 Ubiquinol + Oxygen + 4 H+ <=> 2 Ubiquinone + 2 H2O + 4 H+ (R11325, EC 7.1.1.7). Catalysed by cytochrome bd ubiquinol oxidase subunit I: CEW91_12060; cytochrome bd ubiquinol oxidase subunit II: cydB (CEW91_12055).
meso-2,6-Diaminoheptanedioate <=> UDP-N-acetylmuramoyl-L-alanyl-gamma-D-glutamyl-meso-2,6-diaminopimelate. ATP + UDP-N-acetylmuramoyl-L-alanyl-D-glutamate + meso-2,6-Diaminoheptanedioate <=> ADP + Orthophosphate + UDP-N-acetylmuramoyl-L-alanyl-gamma-D-glutamyl-meso-2,6-diaminopimelate (R02788, EC 6.3.2.13). Catalysed by UDP-N-acetylmuramoyl-L-alanyl-D-glutamate--2,6-diaminopimelate ligase: CEW91_10510.
UDP-N-acetylmuramoyl-L-alanyl-gamma-D-glutamyl-meso-2,6-diaminopimelate <=> UDP-N-acetylmuramoyl-L-alanyl-D-glutamyl-6-carboxy-L-lysyl-D-alanyl-D-alanine. ATP + UDP-N-acetylmuramoyl-L-alanyl-gamma-D-glutamyl-meso-2,6-diaminopimelate + D-Alanyl-D-alanine <=> ADP + Orthophosphate + UDP-N-acetylmuramoyl-L-alanyl-D-glutamyl-6-carboxy-L-lysyl-D-alanyl-D-alanine (R04617, EC 6.3.2.10). Catalysed by UDP-N-acetylmuramoyl-tripeptide--D-alanyl-D-alanine ligase: murF (CEW91_10505).
UDP-N-acetylmuramoyl-L-alanyl-D-glutamyl-6-carboxy-L-lysyl-D-alanyl-D-alanine <=> Undecaprenyl-diphospho-N-acetylmuramoyl-L-alanyl-D-glutamyl-meso-2,6-diaminopimeloyl-D-alanyl-D-alanine. UDP-N-acetylmuramoyl-L-alanyl-D-glutamyl-6-carboxy-L-lysyl-D-alanyl-D-alanine + di-trans,poly-cis-Undecaprenyl phosphate <=> UMP + Undecaprenyl-diphospho-N-acetylmuramoyl-L-alanyl-D-glutamyl-meso-2,6-diaminopimeloyl-D-alanyl-D-alanine (R05630, EC 2.7.8.13). Catalysed by phospho-N-acetylmuramoyl-pentapeptide-transferase: CEW91_10500.
Undecaprenyl-diphospho-N-acetylmuramoyl-L-alanyl-D-glutamyl-meso-2,6-diaminopimeloyl-D-alanyl-D-alanine <=> Undecaprenyl-diphospho-N-acetylmuramoyl-(N-acetylglucosamine)-L-alanyl-D-glutamyl-meso-2,6-diaminopimeloyl-D-alanyl-D-alanine. Undecaprenyl-diphospho-N-acetylmuramoyl-L-alanyl-D-glutamyl-meso-2,6-diaminopimeloyl-D-alanyl-D-alanine + UDP-N-acetyl-alpha-D-glucosamine <=> Undecaprenyl-diphospho-N-acetylmuramoyl-(N-acetylglucosamine)-L-alanyl-D-glutamyl-meso-2,6-diaminopimeloyl-D-alanyl-D-alanine + UDP (R05032, EC 2.4.1.227). Catalysed by UDP-N-acetylglucosamine--N-acetylmuramyl-(pentapeptide) pyrophosphoryl-undecaprenol N-acetylglucosamine transferase: murG (CEW91_10485).
UDP-glucose <=> D-Glucose 1-phosphate. UDP-glucose + H2O <=> UMP + D-Glucose 1-phosphate (R00287, EC 3.6.1.9). Catalysed by nucleoside triphosphate diphosphatase: CEW91_07345.
D-Glucuronolactone <=> D-Glucarate. D-Glucuronolactone + NAD+ + 2 H2O <=> D-Glucarate + NADH + H+ (R02957, EC 1.2.1.3). Catalysed by aldehyde dehydrogenase (NAD+): CEW91_03065.
O-Succinyl-L-homoserine <=> 2-Oxobutanoate. O-Succinyl-L-homoserine + H2O <=> 2-Oxobutanoate + Succinate + Ammonia (R00999, EC 2.5.1.48). Catalysed by cystathionine gamma-synthase: CEW91_09705.
O-Succinyl-L-homoserine <=> L-Homocysteine. O-Succinyl-L-homoserine + Hydrogen sulfide <=> L-Homocysteine + Succinate (R01288, EC 2.5.1.48). Catalysed by cystathionine gamma-synthase: CEW91_09705.
Indole-3-acetaldehyde <=> Indole-3-acetate. Indole-3-acetaldehyde + NAD+ + H2O <=> Indole-3-acetate + NADH + H+ (R02678, EC 1.2.1.3). Catalysed by aldehyde dehydrogenase (NAD+): CEW91_03065.
L-Formylkynurenine <=> Formylanthranilate. L-Formylkynurenine + H2O <=> Formylanthranilate + L-Alanine (R03936, EC 3.7.1.3). Catalysed by kynureninase: kynU.
Anthranilate <=> L-Kynurenine. L-Kynurenine + H2O <=> Anthranilate + L-Alanine (R00987, EC 3.7.1.3). Catalysed by kynureninase: kynU.
3-Hydroxyanthranilate <=> Cinnavalininate. 2 3-Hydroxyanthranilate + 4 Oxygen <=> Cinnavalininate + 2 Superoxide + 2 Hydrogen peroxide + 2 H+ (R02670, EC 1.11.1.21, 1.11.1.6). Catalysed by catalase: CEW91_02780; catalase-peroxidase: katG.
Nicotinate D-ribonucleotide <=> Nicotinate. Nicotinate D-ribonucleotide + Diphosphate + ADP + Orthophosphate <=> Nicotinate + 5-Phospho-alpha-D-ribose 1-diphosphate + ATP + H2O + H+ (R01724, EC 6.3.4.21). Catalysed by nicotinate phosphoribosyltransferase: CEW91_11875.
Nicotinate <=> Nicotinamide. Nicotinamide + H2O <=> Nicotinate + Ammonia (R01268, EC 3.5.1.19). Catalysed by nicotinamidase/pyrazinamidase: CEW91_11870.
Nicotinate D-ribonucleotide <=> Deamino-NAD+. Deamino-NAD+ + H2O <=> AMP + Nicotinate D-ribonucleotide (R03004, EC 3.6.1.22, 3.6.1.9). Catalysed by NAD+ diphosphatase: CEW91_01540; nucleoside triphosphate diphosphatase: CEW91_07345.
Nicotinate D-ribonucleotide <=> Nicotinate D-ribonucleoside. Nicotinate D-ribonucleotide + H2O <=> Nicotinate D-ribonucleoside + Orthophosphate (R03346, EC 3.1.3.5). Catalysed by 5'/3'-nucleotidase: CEW91_07205; 5'-nucleotidase / UDP-sugar diphosphatase: CEW91_04725.
Nicotinate D-ribonucleoside <=> Nicotinate. Nicotinate D-ribonucleoside + Orthophosphate <=> Nicotinate + alpha-D-Ribose 1-phosphate + H+ (R02295, EC 2.4.2.1). Catalysed by purine-nucleoside phosphorylase: deoD.
NAD+ <=> NADP+. ATP + NAD+ <=> ADP + NADP+ (R00104, EC 2.7.1.23). Catalysed by NAD+ kinase: ppnK (CEW91_08315).
NAD+ <=> NADP+. NADPH + NAD+ <=> NADP+ + NADH (R00112, EC 1.6.1.1). Catalysed by NAD(P) transhydrogenase: CEW91_11075.
dGDP <=> dGTP. dGTP + Pyruvate <=> dGDP + Phosphoenolpyruvate (R01858, EC 2.7.1.40). Catalysed by pyruvate kinase: pyk.
dGDP <=> dGMP. ATP + dGMP <=> ADP + dGDP (R02090, EC 2.7.4.8). Catalysed by guanylate kinase: CEW91_01160.
dCDP <=> dCMP. ATP + dCMP <=> ADP + dCDP (R01665, EC 2.7.4.25). Catalysed by CMP/dCMP kinase: CEW91_05940.
4-Methyl-2-oxopentanoate <=> L-Leucine. L-Leucine + H2O + NAD+ <=> 4-Methyl-2-oxopentanoate + Ammonia + NADH + H+ (R01088, EC 1.4.1.9). Catalysed by leucine dehydrogenase: CEW91_06150.
Links Enzyme N6-(lipoyl)lysine + 4-Methyl-2-oxopentanoate and [Dihydrolipoyllysine-residue (2-methylpropanoyl)transferase] S-(3-methylbutanoyl)dihydrolipoyllysine. 4-Methyl-2-oxopentanoate + Enzyme N6-(lipoyl)lysine <=> [Dihydrolipoyllysine-residue (2-methylpropanoyl)transferase] S-(3-methylbutanoyl)dihydrolipoyllysine + CO2 (R01702, EC 1.2.4.4). Catalysed by 2-oxoisovalerate dehydrogenase E1 component subunit alpha: CEW91_04665; 2-oxoisovalerate dehydrogenase E1 component subunit beta: CEW91_04670.
L-Alanine <=> Pyruvate. L-Alanine + NAD+ + H2O <=> Pyruvate + Ammonia + NADH + H+ (R00396, EC 1.4.1.1). Catalysed by alanine dehydrogenase: ald (CEW91_06670).
L-Alanine <=> D-Alanine (R00401, EC 5.1.1.1). Catalysed by alanine racemase: alr (CEW91_12065).
Indole <=> L-Tryptophan. L-Serine + Indole <=> L-Tryptophan + H2O (R00674, EC 4.2.1.20). Catalysed by tryptophan synthase alpha chain: CEW91_04265; tryptophan synthase beta chain: trpB.
Pyridoxal phosphate <=> Pyridoxamine phosphate. Pyridoxamine phosphate + H2O + Oxygen <=> Pyridoxal phosphate + Ammonia + Hydrogen peroxide (R00277, EC 1.4.3.5). Catalysed by pyridoxamine 5'-phosphate oxidase: pdxH.
O-Phospho-L-serine <=> L-Cysteine. O-Phospho-L-serine + Hydrogen sulfide <=> L-Cysteine + Orthophosphate (R07274, EC 2.5.1.47). Catalysed by cysteine synthase: CEW91_02340.
Thiamine <=> Thiamin monophosphate. ATP + Thiamine <=> ADP + Thiamin monophosphate (R02134, EC 2.7.1.89). Catalysed by thiamine kinase: CEW91_01300.

Name of this pathway: Metabolic pathways - Idiomarina piscisalsi
KEGG pathway ipi01100
